Path2Models BMID000000141101: Bisphenol degradation
Organism: Streptococcus pyogenes serotype M6 (strain ATCC BAA-946 / MGAS10394)
6 reactions and 4 genes.
The model assigns no subsystems; reactions are grouped by the KEGG pathway of their KEGG reaction, so a group may be only a fragment of its pathway. Arrows are two-way because the pipeline did not curate directions.

reaction | equation | compartment | EC | gene rule | PMID
MNXR18597_i: R09102 | Bis(4-hydroxyphenyl)methane <=> Bis(4-hydroxyphenyl)methanol | intracellular | 1.14.-.- | M6_Spy0921 | -
MNXR18599_i: R09104 | 4,4'-Dihydroxybenzophenone <=> 4-Hydroxyphenyl-4-hydroxybenzoate | intracellular | 1.14.-.- | M6_Spy0921 | -
MNXR18600_i: R09105 | H(+) + 4-hydroxybenzoate + hydroquinone <=> 4-Hydroxyphenyl-4-hydroxybenzoate + H2O | intracellular | 3.1.1.- | M6_Spy1039 or M6_Spy1455 | -
MNXR16964_i: R06883 | H2O + 1,2-bis(4-hydroxyphenyl)propan-2-ol + NAD(+) <=> H(+) + NADH(2-) + bisphenol A + dioxygen | intracellular | 1.14.-.- | M6_Spy0921 | -
MNXR16969_i: R06888 | H2O + 2,3-Bis(4-hydroxyphenyl)-1,2-propanediol + NAD(+) <=> H(+) + NADH(2-) + 2,2-bis(4-hydroxyphenyl)-1-propanol + dioxygen | intracellular | 1.14.-.- | M6_Spy0921 | -
MNXR16972_i: R06891 | H(+) + NADH(2-) + 4'-hydroxyacetophenone <=> 4-(1-hydroxyethyl)phenol + NAD(+) | intracellular | 1.1.1.- | M6_Spy1678 | -